Quorum sensing - Mycoplasmoides genitalium M6320
KEGG pathway mgx02024
Organism: Mycoplasmoides genitalium M6320 (Prokaryotes > Bacteria > Mycoplasmatota > Mycoplasmoides)
The steps and any description are KEGG's general ones. This genome's genes are matched to them by orthology.
Class: Cellular Processes > Cellular community - prokaryotes

Quorum sensing (QS) is a regulatory system that allows bacteria to share information about cell density and adjust gene expression accordingly. All QS bacteria produce and release chemical signal molecules called autoinducers (AIs) that increase in concentration as a function of cell density. The most commonly studied AIs belong to one of the following three categories: acylated homoserine lactones, also referred to as AI-1, used by Gram-negative bacteria; peptide signals, used by Gram-positive bacteria; and AI-2, used by both Gram-negative and Gram-positive bacteria. QS can be divided into at least 4 steps: production of AIs by the bacterial cell; release of AIs, either actively or passively, into the surrounding environment; recognition of AIs by specific receptors; and leading to changes in gene regulation once they exceed a threshold concentration. The processes controlled by QS include virulence, competence, conjugation, antibiotic production, motility, sporulation, and biofilm formation.

## Genes
- CM1_00455: peptide ABC transporter permease [K15581]
- CM1_00460: peptide ABC transporter permease [K15582]
- CM1_00465: peptide ABC transporter ATP-binding protein [K15583]
- CM1_00470: peptide ABC transporter ATP-binding protein [K10823]
- CM1_02770: inner membrane protein translocase component YidC [K03217]
- CM1_01670: hypothetical protein [K12257]
- secG (CM1_00600): preprotein translocase subunit SecG [K03075]
- secY (CM1_00985): preprotein translocase subunit SecY [K03076]
- secA (CM1_00430): preprotein translocase subunit SecA [K03070; EC 7.4.2.8]
- CM1_01800: signal recognition particle-docking protein FtsY [K03110]
- CM1_00240: signal recognition particle protein [K03106; EC 3.6.5.4]
